Tryptophan metabolism - Pseudomonas sp. KUIN-1
KEGG pathway psku00380
Organism: Pseudomonas sp. KUIN-1 (Prokaryotes > Bacteria > other Gammaproteobacteria > Pseudomonas)
Projected from a reference pathway through KEGG orthologs, so not all of it need apply to this organism.
Class: Metabolism > Amino acid metabolism

Reactions:
3-Hydroxyanthranilate => Cinnavalininate. 2 3-Hydroxyanthranilate + 4 Oxygen <=> Cinnavalininate + 2 Superoxide + 2 Hydrogen peroxide + 2 H+ (R02670, EC 1.11.1.21, 1.11.1.6). Catalysed by catalase: KUIN1_33130, KUIN1_45240, KUIN1_02820; catalase-peroxidase: katG (KUIN1_42070).
Indole-3-acetaldehyde => Indole-3-acetate. Indole-3-acetaldehyde + NAD+ + H2O <=> Indole-3-acetate + NADH + H+ (R02678, EC 1.2.1.3). Catalysed by aldehyde dehydrogenase (NAD+): KUIN1_33640, KUIN1_34890.
L-Tryptophan => (Indol-3-yl)acetamide. L-Tryptophan + Oxygen <=> (Indol-3-yl)acetamide + CO2 + H2O (R00679, EC 1.13.12.3). Catalysed by tryptophan 2-monooxygenase: KUIN1_15080.
(Indol-3-yl)acetamide => Indole-3-acetate. (Indol-3-yl)acetamide + H2O <=> Indole-3-acetate + Ammonia (R03096, EC 3.5.1.4, 3.5.1.-). Catalysed by amidase: KUIN1_22030, KUIN1_22580, KUIN1_42680; indoleacetamide hydrolase: KUIN1_15090.
3-Indoleacetonitrile => Indole-3-acetate. 3-Indoleacetonitrile + 2 H2O <=> Indole-3-acetate + Ammonia (R03093, EC 3.5.5.1). Catalysed by nitrilase: KUIN1_00070.
3-Hydroxykynurenamine => 4,8-Dihydroxyquinoline. 3-Hydroxykynurenamine + Oxygen <=> 4,8-Dihydroxyquinoline + Ammonia + Hydrogen peroxide (R04907, EC 1.4.3.4). Catalysed by monoamine oxidase: KUIN1_28050, KUIN1_04660.
2-Oxoadipate => Glutaryl-CoA. 2-Oxoadipate + CoA + NAD+ <=> Glutaryl-CoA + CO2 + NADH + H+ (R01933, EC 1.2.1.-). Catalysed by dihydrolipoyl dehydrogenase: KUIN1_19950; 2-oxoglutarate dehydrogenase E2 component (dihydrolipoamide succinyltransferase): KUIN1_19940.
Glutaryl-CoA => Crotonoyl-CoA. Glutaryl-CoA + Electron-transferring flavoprotein <=> Crotonoyl-CoA + Reduced electron-transferring flavoprotein + CO2 (R02488, EC 1.3.8.6). Catalysed by glutaryl-CoA dehydrogenase: KUIN1_50790.
Crotonoyl-CoA => (S)-3-Hydroxybutanoyl-CoA. (S)-3-Hydroxybutanoyl-CoA <=> Crotonoyl-CoA + H2O (R03026, EC 4.2.1.17). Catalysed by enoyl-CoA hydratase: KUIN1_29490; 3-hydroxyacyl-CoA dehydrogenase / enoyl-CoA hydratase / 3-hydroxybutyryl-CoA epimerase / enoyl-CoA isomerase: fadB (KUIN1_32500).
(S)-3-Hydroxybutanoyl-CoA => Acetoacetyl-CoA. (S)-3-Hydroxybutanoyl-CoA + NAD+ <=> Acetoacetyl-CoA + NADH + H+ (R01975, EC 1.1.1.35). Catalysed by 3-hydroxyacyl-CoA dehydrogenase / enoyl-CoA hydratase / 3-hydroxybutyryl-CoA epimerase / enoyl-CoA isomerase: fadB.
Acetoacetyl-CoA => Acetyl-CoA. 2 Acetyl-CoA <=> CoA + Acetoacetyl-CoA (R00238, EC 2.3.1.9). Catalysed by acetyl-CoA C-acetyltransferase: KUIN1_27170, KUIN1_29500, KUIN1_06600, KUIN1_08390.
5-Hydroxykynurenamine => 4,6-Dihydroxyquinoline. 5-Hydroxykynurenamine + H2O + Oxygen <=> 4,6-Dihydroxyquinoline + Ammonia + Hydrogen peroxide + H2O (R04908, EC 1.4.3.4). Catalysed by monoamine oxidase: KUIN1_28050, KUIN1_04660.
Serotonin => 5-Hydroxyindoleacetaldehyde. Serotonin + H2O + Oxygen <=> 5-Hydroxyindoleacetaldehyde + Ammonia + Hydrogen peroxide (R02908, EC 1.4.3.4). Catalysed by monoamine oxidase: KUIN1_28050, KUIN1_04660.
5-Hydroxyindoleacetaldehyde => 5-Hydroxyindoleacetate. 5-Hydroxyindoleacetaldehyde + NAD+ + H2O <=> 5-Hydroxyindoleacetate + H+ + NADH (R04903, EC 1.2.1.3). Catalysed by aldehyde dehydrogenase (NAD+): KUIN1_33640, KUIN1_34890.
Tryptamine => Indole-3-acetaldehyde. Tryptamine + H2O + Oxygen <=> Indole-3-acetaldehyde + Ammonia + Hydrogen peroxide (R02173, EC 1.4.3.4). Catalysed by monoamine oxidase: KUIN1_28050, KUIN1_04660.
